1431450.3 (emmamglass/PATHGENN): Fructose and mannose metabolism
Organism: Helicobacter pylori PMSS1
7 reactions and 8 genes.
The model file names no subsystems; reactions are grouped by the subsystem or pathway that their identifiers have in BiGG, VMH, KEGG or MetaCyc, so a group may be only a fragment of its pathway.
Identifiers like pcay:FRD00_24375 are KEGG genes, often of other species, which seem to stand in for this genome's matching genes.

1. D-Allose-6-Phosphate Aldose-Ketose-Isomerase, EC 5.3.1.-
   D-Allose 6-phosphate <-> Allulose 6-phosphate  (cytosol)
   Genes: pcay:FRD00_24375 or hcn:HPB14_03820

2. Mannose-1-Phosphate Guanylyltransferase, EC 2.7.7.13
   D-Mannose1-phosphate + GTP -> GDP-mannose + PPi  (cytosol)
   Genes: hcn:HPB14_00205

3. GDP-D-mannose 4,6-dehydratase, EC 4.2.1.47
   GDP-mannose -> H2O + GDP-4-dehydro-D-rhamnose  (cytosol)
   Genes: hpg:HPG27_39

4. GDP-L-fucose synthase, EC 1.1.1.271
   GDP-4-dehydro-D-rhamnose + NADPH + H+ <-> GDP-L-fucose + NADP  (cytosol)
   Genes: hpa:HPAG1_0042

5. D-Mannose 6-phosphate 1,6-phosphomutase, EC 5.4.2.8
   D-Mannose1-phosphate <-> D-mannose-6-phosphate  (cytosol)
   Genes: hpe:HPELS_06625

6. D-Fructose 1-phosphate D-glyceraldehyde-3-phosphate-lyase, EC 4.1.2.13
   D-fructose-1-phosphate <-> D-Glyceraldehyde + Glycerone-phosphate  (cytosol)
   Genes: hpc:HPPC_00890

7. L-Fuculose-1-Phosphate Lactaldehyde-Lyase, EC 4.1.2.17
   L-Fuculose1-phosphate <-> L-Lactaldehyde + Glycerone-phosphate  (cytosol)
   Genes: hpa:HPAG1_0112